A KEGG organism pathway
Organism: Halorubrum ruber (Prokaryotes > Archaea > Methanobacteriota > Halorubrum) (part 2 of 5)
The steps and any description are KEGG's general ones. This genome's genes are matched to them by orthology.

[Reaction sequence 19]
(4) From the substrate of step 2: Glycine + Tetrahydrofolate <=> Ammonia + 5,10-Methylenetetrahydrofolate. Glycine + Tetrahydrofolate + NAD+ <=> 5,10-Methylenetetrahydrofolate + Ammonia + CO2 + NADH + H+ (R01221, EC 1.4.1.27). Catalysed by glycine cleavage system P protein (glycine dehydrogenase) subunit 1: gcvPA; glycine cleavage system P protein (glycine dehydrogenase) subunit 2: gcvPB; dihydrolipoyl dehydrogenase: lpdA; glycine cleavage system T protein (aminomethyltransferase): J7656_13715; glycine cleavage system H protein: gcvH (J7656_05860).

[Reaction sequence 20]
(1) 3-Methyl-2-oxobutanoic acid + Acetyl-CoA <=> alpha-Isopropylmalate. alpha-Isopropylmalate + CoA <=> Acetyl-CoA + 3-Methyl-2-oxobutanoic acid + H2O (R01213, EC 2.3.3.13). Catalysed by 2-isopropylmalate synthase: J7656_10550.
(2) alpha-Isopropylmalate => (2R,3S)-3-Isopropylmalate. alpha-Isopropylmalate <=> 2-Isopropylmaleate + H2O (R03968, EC 4.2.1.33). Catalysed by 3-isopropylmalate/(R)-2-methylmalate dehydratase large subunit: leuC; 3-isopropylmalate/(R)-2-methylmalate dehydratase small subunit: leuD. Then: (2R,3S)-3-Isopropylmalate <=> 2-Isopropylmaleate + H2O (R04001, EC 4.2.1.33). Catalysed by 3-isopropylmalate/(R)-2-methylmalate dehydratase large subunit: leuC; 3-isopropylmalate/(R)-2-methylmalate dehydratase small subunit: leuD.
(3) (2R,3S)-3-Isopropylmalate <=> 4-Methyl-2-oxopentanoate. (2R,3S)-3-Isopropylmalate + NAD+ <=> (2S)-2-Isopropyl-3-oxosuccinate + NADH + H+ (R04426, EC 1.1.1.85). Catalysed by 3-isopropylmalate dehydrogenase: J7656_10580. Then: 4-Methyl-2-oxopentanoate + CO2 <=> (2S)-2-Isopropyl-3-oxosuccinate (R01652). Non-enzymatic.

[Reaction sequence 21]
(1) Siroheme <=> 12,18-Didecarboxysiroheme. Siroheme <=> 12,18-Didecarboxysiroheme + 2 CO2 (R12000, EC 4.1.1.111). Catalysed by siroheme decarboxylase: J7656_10035.
(2) 12,18-Didecarboxysiroheme <=> Fe-coproporphyrin III (R12001). Catalysed by Fe-coproporphyrin III synthase: J7656_05125.
(3) Fe-coproporphyrin III <=> Heme. Fe-coproporphyrin III + 2 S-Adenosyl-L-methionine <=> Heme + 2 CO2 + 2 5'-Deoxyadenosine + 2 L-Methionine (R12002, EC 1.3.98.6). Catalysed by AdoMet-dependent heme synthase: J7656_09330. Alternatively: Fe-coproporphyrin III + 2 Hydrogen peroxide <=> Heme + 2 CO2 + 4 H2O (R11522, EC 1.3.98.5). Catalysed by hydrogen peroxide-dependent heme synthase: J7656_03955.

[Reaction sequence 22]
(1) D-Fructose 6-phosphate <=> D-Glucosamine 6-phosphate. L-Glutamine + D-Fructose 6-phosphate <=> L-Glutamate + D-Glucosamine 6-phosphate (R00768, EC 2.6.1.16). Catalysed by glutamine---fructose-6-phosphate transaminase (isomerizing): glmS (J7656_09760), glmS (J7656_09865).
(2) D-Glucosamine 6-phosphate <=> alpha-D-Glucosamine 1-phosphate. alpha-D-Glucosamine 1-phosphate <=> D-Glucosamine 6-phosphate (R02060, EC 5.4.2.10). Catalysed by phosphoglucosamine mutase: glmM (J7656_09815).
(3) alpha-D-Glucosamine 1-phosphate <=> N-Acetyl-alpha-D-glucosamine 1-phosphate. Acetyl-CoA + alpha-D-Glucosamine 1-phosphate <=> CoA + N-Acetyl-alpha-D-glucosamine 1-phosphate (R05332, EC 2.3.1.157). Catalysed by UDP-N-acetylglucosamine diphosphorylase / glucose-1-phosphate thymidylyltransferase / UDP-N-acetylgalactosamine diphosphorylase / glucosamine-1-phosphate N-acetyltransferase / galactosamine-1-phosphate N-acetyltransferase: J7656_09830.
(4) N-Acetyl-alpha-D-glucosamine 1-phosphate <=> UDP-N-acetyl-alpha-D-glucosamine. UTP + N-Acetyl-alpha-D-glucosamine 1-phosphate <=> Diphosphate + UDP-N-acetyl-alpha-D-glucosamine (R00416, EC 2.7.7.23). Catalysed by UDP-N-acetylglucosamine diphosphorylase / glucose-1-phosphate thymidylyltransferase / UDP-N-acetylgalactosamine diphosphorylase / glucosamine-1-phosphate N-acetyltransferase / galactosamine-1-phosphate N-acetyltransferase: J7656_09830.

[Reaction sequence 23]
(1) Dimethylallyl diphosphate + Isopentenyl diphosphate <=> Geranyl diphosphate. Dimethylallyl diphosphate + Isopentenyl diphosphate <=> Diphosphate + Geranyl diphosphate (R01658, EC 2.5.1.1). Catalysed by geranylgeranyl diphosphate synthase, type I: J7656_04560, J7656_14005.
(2) Geranyl diphosphate + Isopentenyl diphosphate <=> trans,trans-Farnesyl diphosphate. Geranyl diphosphate + Isopentenyl diphosphate <=> Diphosphate + trans,trans-Farnesyl diphosphate (R02003, EC 2.5.1.10). Catalysed by geranylgeranyl diphosphate synthase, type I: J7656_04560, J7656_14005.
(3) trans,trans-Farnesyl diphosphate + Isopentenyl diphosphate <=> Geranylgeranyl diphosphate. trans,trans-Farnesyl diphosphate + Isopentenyl diphosphate <=> Diphosphate + Geranylgeranyl diphosphate (R02061, EC 2.5.1.29). Catalysed by geranylgeranyl diphosphate synthase, type I: J7656_04560, J7656_14005.

[Reaction sequence 24]
(1) L-Glutamate <=> L-Glutamyl 5-phosphate. ATP + L-Glutamate <=> ADP + L-Glutamyl 5-phosphate (R00239, EC 2.7.2.11). Catalysed by glutamate 5-kinase: proB (J7656_08630).
(2) L-Glutamyl 5-phosphate <=> L-Glutamate 5-semialdehyde. L-Glutamate 5-semialdehyde + Orthophosphate + NADP+ <=> L-Glutamyl 5-phosphate + NADPH + H+ (R03313, EC 1.2.1.41). Catalysed by glutamate-5-semialdehyde dehydrogenase: J7656_08625.
(3) L-Glutamate 5-semialdehyde <=> (S)-1-Pyrroline-5-carboxylate. L-Glutamate 5-semialdehyde <=> (S)-1-Pyrroline-5-carboxylate + H2O (R03314). Non-enzymatic.
(4) (S)-1-Pyrroline-5-carboxylate <=> L-Proline. L-Proline + NADP+ <=> (S)-1-Pyrroline-5-carboxylate + NADPH + H+ (R01251, EC 1.5.1.2). Catalysed by pyrroline-5-carboxylate reductase: proC (J7656_08635).

[Reaction sequence 25]
(1) Propanoyl-CoA <=> (S)-Methylmalonyl-CoA. ATP + Propanoyl-CoA + HCO3- <=> ADP + Orthophosphate + (S)-Methylmalonyl-CoA (R01859, EC 6.4.1.3). Catalysed by acetyl-CoA/propionyl-CoA/long-chain acyl-CoA carboxylase, biotin carboxylase, biotin carboxyl carrier protein: J7656_02495; acetyl-CoA/propionyl-CoA carboxylase carboxyl transferase subunit: J7656_02480; acetyl-CoA/propionyl-CoA carboxylase, PccX subunit: J7656_02485.
(2) (S)-Methylmalonyl-CoA <=> (R)-Methylmalonyl-CoA. (R)-Methylmalonyl-CoA <=> (S)-Methylmalonyl-CoA (R02765, EC 5.1.99.1). Catalysed by methylmalonyl-CoA/ethylmalonyl-CoA epimerase: mce (J7656_09065).
(3) (R)-Methylmalonyl-CoA <=> Succinyl-CoA (R00833, EC 5.4.99.2). Catalysed by methylmalonyl-CoA mutase, N-terminal domain: J7656_09055, J7656_11095; methylmalonyl-CoA mutase, C-terminal domain: J7656_13495.

[Reaction sequence 26]
(1) Carbamoyl phosphate + L-Ornithine <=> L-Citrulline. Carbamoyl phosphate + L-Ornithine <=> Orthophosphate + L-Citrulline (R01398, EC 2.1.3.3). Catalysed by ornithine carbamoyltransferase: argF (J7656_01800).
(2) L-Citrulline + L-Aspartate <=> N-(L-Arginino)succinate. ATP + L-Citrulline + L-Aspartate <=> AMP + Diphosphate + N-(L-Arginino)succinate (R01954, EC 6.3.4.5). Catalysed by argininosuccinate synthase: J7656_01840.
(3) N-(L-Arginino)succinate <=> L-Arginine + Fumarate. N-(L-Arginino)succinate <=> Fumarate + L-Arginine (R01086, EC 4.3.2.1). Catalysed by argininosuccinate lyase: argH (J7656_01835).

[Reaction sequence 27 (genes listed for only part of it)]
(1) Palmitoyl-CoA <=> trans-Hexadec-2-enoyl-CoA. Palmitoyl-CoA + FAD <=> trans-Hexadec-2-enoyl-CoA + FADH2 (R01279, EC 1.3.8.7). Catalysed by acyl-CoA dehydrogenase: J7656_06625, J7656_07645.
(2) trans-Hexadec-2-enoyl-CoA <=> (S)-3-Hydroxyhexadecanoyl-CoA. Reaction R04738. No gene is listed for this step.
(3) (S)-3-Hydroxyhexadecanoyl-CoA <=> 3-Oxopalmitoyl-CoA. Reaction R04737. No gene is listed for this step.
(4) 3-Oxopalmitoyl-CoA <=> Tetradecanoyl-CoA + Acetyl-CoA. Tetradecanoyl-CoA + Acetyl-CoA <=> CoA + 3-Oxopalmitoyl-CoA (R03991, EC 2.3.1.16). Catalysed by acetyl-CoA acyltransferase: J7656_06680.
(5) Tetradecanoyl-CoA <=> trans-Tetradec-2-enoyl-CoA. Tetradecanoyl-CoA + FAD <=> trans-Tetradec-2-enoyl-CoA + FADH2 (R03990, EC 1.3.8.7). Catalysed by acyl-CoA dehydrogenase: J7656_06625, J7656_07645.
(6) trans-Tetradec-2-enoyl-CoA <=> (S)-3-Hydroxytetradecanoyl-CoA. Reaction R04740. No gene is listed for this step.
(7) (S)-3-Hydroxytetradecanoyl-CoA <=> 3-Oxotetradecanoyl-CoA. Reaction R04739. No gene is listed for this step.
(8) 3-Oxotetradecanoyl-CoA <=> Lauroyl-CoA + Acetyl-CoA. Lauroyl-CoA + Acetyl-CoA <=> CoA + 3-Oxotetradecanoyl-CoA (R03858, EC 2.3.1.16). Catalysed by acetyl-CoA acyltransferase: J7656_06680.
(9) Lauroyl-CoA <=> 2-trans-Dodecenoyl-CoA. Lauroyl-CoA + FAD <=> 2-trans-Dodecenoyl-CoA + FADH2 (R03857, EC 1.3.8.7). Catalysed by acyl-CoA dehydrogenase: J7656_06625, J7656_07645.
(10) 2-trans-Dodecenoyl-CoA <=> (S)-3-Hydroxydodecanoyl-CoA. Reaction R04170. No gene is listed for this step.
(11) (S)-3-Hydroxydodecanoyl-CoA <=> 3-Oxododecanoyl-CoA. Reaction R04741. No gene is listed for this step.
(12) 3-Oxododecanoyl-CoA <=> Decanoyl-CoA + Acetyl-CoA. Decanoyl-CoA + Acetyl-CoA <=> CoA + 3-Oxododecanoyl-CoA (R04742, EC 2.3.1.16). Catalysed by acetyl-CoA acyltransferase: J7656_06680.
(13) Decanoyl-CoA <=> trans-Dec-2-enoyl-CoA. Decanoyl-CoA + FAD <=> trans-Dec-2-enoyl-CoA + FADH2 (R04754, EC 1.3.8.7). Catalysed by acyl-CoA dehydrogenase: J7656_06625, J7656_07645.
(14) trans-Dec-2-enoyl-CoA <=> (S)-Hydroxydecanoyl-CoA. Reaction R04744. No gene is listed for this step.
(15) (S)-Hydroxydecanoyl-CoA <=> 3-Oxodecanoyl-CoA. Reaction R04743. No gene is listed for this step.
(16) 3-Oxodecanoyl-CoA <=> Octanoyl-CoA + Acetyl-CoA. Octanoyl-CoA + Acetyl-CoA <=> CoA + 3-Oxodecanoyl-CoA (R03778, EC 2.3.1.16). Catalysed by acetyl-CoA acyltransferase: J7656_06680.
(17) Octanoyl-CoA <=> trans-Oct-2-enoyl-CoA. Octanoyl-CoA + FAD <=> trans-Oct-2-enoyl-CoA + FADH2 (R03777, EC 1.3.8.7). Catalysed by acyl-CoA dehydrogenase: J7656_06625, J7656_07645.
(18) trans-Oct-2-enoyl-CoA <=> (S)-3-Hydroxyoctanoyl-CoA. Reaction R04746. No gene is listed for this step.
(19) (S)-3-Hydroxyoctanoyl-CoA <=> 3-Oxooctanoyl-CoA. Reaction R04745. No gene is listed for this step.
(20) 3-Oxooctanoyl-CoA <=> Hexanoyl-CoA + Acetyl-CoA. Hexanoyl-CoA + Acetyl-CoA <=> CoA + 3-Oxooctanoyl-CoA (R04747, EC 2.3.1.16). Catalysed by acetyl-CoA acyltransferase: J7656_06680.
(21) Hexanoyl-CoA <=> trans-Hex-2-enoyl-CoA. Hexanoyl-CoA + FAD <=> trans-Hex-2-enoyl-CoA + FADH2 (R04751, EC 1.3.8.7). Catalysed by acyl-CoA dehydrogenase: J7656_06625, J7656_07645.
(22) trans-Hex-2-enoyl-CoA <=> (S)-Hydroxyhexanoyl-CoA. Reaction R04749. No gene is listed for this step.
(23) (S)-Hydroxyhexanoyl-CoA <=> 3-Oxohexanoyl-CoA. Reaction R04748. No gene is listed for this step.
(24) 3-Oxohexanoyl-CoA <=> Butanoyl-CoA + Acetyl-CoA. Acetyl-CoA + Butanoyl-CoA <=> CoA + 3-Oxohexanoyl-CoA (R01177, EC 2.3.1.16, 2.3.1.9). Catalysed by acetyl-CoA C-acetyltransferase: J7656_01285, J7656_09105, J7656_12570; acetyl-CoA acyltransferase: J7656_06680.
(25) Butanoyl-CoA <=> Crotonoyl-CoA. Butanoyl-CoA + FAD <=> FADH2 + Crotonoyl-CoA (R01175, EC 1.3.8.7). Catalysed by acyl-CoA dehydrogenase: J7656_06625, J7656_07645.
(26) Crotonoyl-CoA <=> (S)-3-Hydroxybutanoyl-CoA. (S)-3-Hydroxybutanoyl-CoA <=> Crotonoyl-CoA + H2O (R03026, EC 4.2.1.150, 4.2.1.17). Catalysed by short-chain-enoyl-CoA hydratase: J7656_09505; enoyl-CoA hydratase / 3-hydroxyacyl-CoA dehydrogenase: J7656_06220.
(27) (S)-3-Hydroxybutanoyl-CoA <=> Acetoacetyl-CoA. (S)-3-Hydroxybutanoyl-CoA + NAD+ <=> Acetoacetyl-CoA + NADH + H+ (R01975, EC 1.1.1.35). Catalysed by enoyl-CoA hydratase / 3-hydroxyacyl-CoA dehydrogenase: J7656_06220.
(28) Acetoacetyl-CoA <=> Acetyl-CoA. Reaction R00238 (J7656_01285, J7656_09105, J7656_12570, J7656_06680), as in step 1 of reaction sequence 5.

[Reaction sequence 28 (genes listed for only part of it)]
(1) Acetyl-CoA + Oxaloacetate <=> Citrate. Reaction R00351. No gene is listed for this step.
(2) Citrate <=> Isocitrate. Citrate <=> cis-Aconitate + H2O (R01325, EC 4.2.1.3). Catalysed by aconitate hydratase A / 2-methylisocitrate dehydratase: J7656_00650. Then: Isocitrate <=> cis-Aconitate + H2O (R01900, EC 4.2.1.3). Catalysed by aconitate hydratase A / 2-methylisocitrate dehydratase: J7656_00650. Alternatively: Citrate <=> Isocitrate (R01324, EC 4.2.1.3). Catalysed by aconitate hydratase A / 2-methylisocitrate dehydratase: J7656_00650.
(3) Isocitrate <=> 2-Oxoglutarate. Isocitrate + NADP+ <=> Oxalosuccinate + NADPH + H+ (R01899, EC 1.1.1.42). Catalysed by isocitrate dehydrogenase: icd (J7656_03330). Then: Oxalosuccinate <=> 2-Oxoglutarate + CO2 (R00268, EC 1.1.1.42). Catalysed by isocitrate dehydrogenase: icd. Alternatively: Isocitrate + NADP+ <=> 2-Oxoglutarate + CO2 + NADPH + H+ (R00267, EC 1.1.1.42). Catalysed by isocitrate dehydrogenase: icd.
(4) 2-Oxoglutarate + Enzyme N6-(lipoyl)lysine => [Dihydrolipoyllysine-residue succinyltransferase] S-succinyldihydrolipoyllysine. Reaction R00621 then R03316 or R01700. No gene is listed for this step.
(5) [Dihydrolipoyllysine-residue succinyltransferase] S-succinyldihydrolipoyllysine => Succinyl-CoA + Enzyme N6-(dihydrolipoyl)lysine. Reaction R02570. No gene is listed for this step.
(6) Enzyme N6-(dihydrolipoyl)lysine <=> Enzyme N6-(lipoyl)lysine. Reaction R07618 (lpdA), as in step 3 of reaction sequence 7.
* Alternative to steps 4-5: 2-Oxoglutarate <=> Succinyl-CoA. Reaction R01197 (J7656_12440, J7656_12435), as in the alternative to steps 1-2 of reaction sequence 7.
(7) Succinyl-CoA <=> Succinate. Reaction R00405 (sucD, sucC), as in step 4 of reaction sequence 7.
(8) Succinate <=> Fumarate. Reaction R02164 (J7656_04630, J7656_04635, sdhC, J7656_04640), as in step 5 of reaction sequence 7.
(9) Fumarate <=> (S)-Malate. Reaction R01082 (J7656_08250), as in step 6 of reaction sequence 7.
(10) (S)-Malate <=> Oxaloacetate. Reaction R00342 (J7656_01570), as in step 7 of reaction sequence 7.

[Reaction sequence 29 (genes listed for only part of it)]
(1) Acetyl-CoA <=> Pyruvate. 2 Reduced ferredoxin + Acetyl-CoA + CO2 + 2 H+ <=> 2 Oxidized ferredoxin + Pyruvate + CoA (R01196, EC 1.2.7.1, 1.2.7.11). Catalysed by pyruvate ferredoxin oxidoreductase alpha subunit: J7656_11940; pyruvate ferredoxin oxidoreductase beta subunit: J7656_11945; 2-oxoglutarate/2-oxoacid ferredoxin oxidoreductase subunit alpha: J7656_12440; 2-oxoglutarate/2-oxoacid ferredoxin oxidoreductase subunit beta: J7656_12435.
(2) Pyruvate <=> Phosphoenolpyruvate. ATP + Pyruvate + H2O <=> AMP + Phosphoenolpyruvate + Orthophosphate (R00199, EC 2.7.9.2). Catalysed by pyruvate, water dikinase: ppsA (J7656_12785).
(3) Phosphoenolpyruvate <=> Oxaloacetate. Orthophosphate + Oxaloacetate <=> H2O + Phosphoenolpyruvate + CO2 (R00345, EC 4.1.1.31). Catalysed by phosphoenolpyruvate carboxylase: ppc (J7656_03420).
(4) Oxaloacetate <=> (S)-Malate. Reaction R00342 (J7656_01570), as in step 7 of reaction sequence 7.
(5) (S)-Malate <=> Fumarate. Reaction R01082 (J7656_08250), as in step 6 of reaction sequence 7.
(6) Fumarate <=> Succinate. Reaction R02164 (J7656_04630, J7656_04635, sdhC, J7656_04640), as in step 5 of reaction sequence 7.
(7) Succinate <=> Succinyl-CoA. Reaction R00405 (sucD, sucC), as in step 4 of reaction sequence 7.
(8) Succinyl-CoA <=> 2-Oxoglutarate. Reaction R01197 (J7656_12440, J7656_12435), as in the alternative to steps 1-2 of reaction sequence 7.
(9) 2-Oxoglutarate <=> Isocitrate. Reaction R00267 (icd), as in step 3 of reaction sequence 28.
(10) Isocitrate <=> cis-Aconitate. Reaction R01900 (J7656_00650), as in step 2 of reaction sequence 28.
(11) cis-Aconitate <=> Citrate. Reaction R01325 (J7656_00650), as in step 2 of reaction sequence 28.
(12) Citrate <=> (3S)-Citryl-CoA. Reaction R01322. No gene is listed for this step.
(13) (3S)-Citryl-CoA <=> Oxaloacetate + Acetyl-CoA. Reaction R00354. No gene is listed for this step.

[Reaction sequence 30 (genes listed for only part of it)]
(1) alpha-D-Glucose <=> alpha-D-Glucose 6-phosphate. ATP + alpha-D-Glucose <=> ADP + alpha-D-Glucose 6-phosphate (R01786, EC 2.7.1.2). Catalysed by glucokinase: J7656_01045.
(2) alpha-D-Glucose 6-phosphate <=> D-Fructose 6-phosphate (R13199, EC 5.3.1.9). Catalysed by glucose-6-phosphate isomerase: J7656_05590.
(3) D-Fructose 6-phosphate <=> D-Fructose 1,6-bisphosphate. Reaction R00756 or R05805. No gene is listed for this step.
(4) D-Fructose 1,6-bisphosphate <=> Glycerone phosphate + D-Glyceraldehyde 3-phosphate (R01068, EC 4.1.2.13). Catalysed by fructose-bisphosphate aldolase, class I: J7656_02850; fructose-bisphosphate aldolase / 2-amino-3,7-dideoxy-D-threo-hept-6-ulosonate synthase: J7656_08775.
(5) Glycerone phosphate <=> D-Glyceraldehyde 3-phosphate. D-Glyceraldehyde 3-phosphate <=> Glycerone phosphate (R01015, EC 5.3.1.1). Catalysed by triosephosphate isomerase (TIM): tpiA (J7656_12140).
(6) D-Glyceraldehyde 3-phosphate <=> 3-Phospho-D-glyceroyl phosphate. Reaction R01061 (gap, J7656_06735), as in step 4 of reaction sequence 9. Alternatively: Reaction R01063 (J7656_06735), as in step 4 of reaction sequence 9.
(7) 3-Phospho-D-glyceroyl phosphate <=> 3-Phospho-D-glycerate. Reaction R01512 (J7656_03130), as in step 5 of reaction sequence 9.
(8) 3-Phospho-D-glycerate <=> 2-Phospho-D-glycerate. 2-Phospho-D-glycerate <=> 3-Phospho-D-glycerate (R01518, EC 5.4.2.12). Catalysed by 2,3-bisphosphoglycerate-independent phosphoglycerate mutase: gpmI (J7656_06675).
(9) 2-Phospho-D-glycerate <=> Phosphoenolpyruvate. Reaction R00658. No gene is listed for this step.
(10) Phosphoenolpyruvate <=> Pyruvate. ATP + Pyruvate <=> ADP + Phosphoenolpyruvate (R00200, EC 2.7.1.40). Catalysed by pyruvate kinase: pyk (J7656_12910).

[Reaction sequence 31 (genes listed for only part of it)]
(1) L-Aspartate <=> 4-Phospho-L-aspartate. Reaction R00480. No gene is listed for this step.
(2) 4-Phospho-L-aspartate <=> L-Aspartate 4-semialdehyde. L-Aspartate 4-semialdehyde + Orthophosphate + NADP+ <=> 4-Phospho-L-aspartate + NADPH + H+ (R02291, EC 1.2.1.11). Catalysed by aspartate-semialdehyde dehydrogenase: asd (J7656_06210).
(3) L-Aspartate 4-semialdehyde <=> (2S,4S)-4-Hydroxy-2,3,4,5-tetrahydrodipicolinate. L-Aspartate 4-semialdehyde + Pyruvate <=> (2S,4S)-4-Hydroxy-2,3,4,5-tetrahydrodipicolinate + H2O (R10147, EC 4.3.3.7). Catalysed by 4-hydroxy-tetrahydrodipicolinate synthase: J7656_12260, J7656_13045.
(4) (2S,4S)-4-Hydroxy-2,3,4,5-tetrahydrodipicolinate <=> 2,3,4,5-Tetrahydrodipicolinate. 2,3,4,5-Tetrahydrodipicolinate + NAD+ + H2O <=> (2S,4S)-4-Hydroxy-2,3,4,5-tetrahydrodipicolinate + NADH + H+ (R04198, EC 1.17.1.8). Catalysed by 4-hydroxy-tetrahydrodipicolinate reductase: dapB (J7656_12265). Alternatively: 2,3,4,5-Tetrahydrodipicolinate + NADP+ + H2O <=> (2S,4S)-4-Hydroxy-2,3,4,5-tetrahydrodipicolinate + NADPH + H+ (R04199, EC 1.17.1.8). Catalysed by 4-hydroxy-tetrahydrodipicolinate reductase: dapB.
(5) 2,3,4,5-Tetrahydrodipicolinate <=> N-Succinyl-2-L-amino-6-oxoheptanedioate. Succinyl-CoA + 2,3,4,5-Tetrahydrodipicolinate + H2O <=> CoA + N-Succinyl-2-L-amino-6-oxoheptanedioate (R04365, EC 2.3.1.117). Catalysed by 2,3,4,5-tetrahydropyridine-2,6-dicarboxylate N-succinyltransferase: J7656_12270.
(6) N-Succinyl-2-L-amino-6-oxoheptanedioate <=> N-Succinyl-LL-2,6-diaminoheptanedioate. Reaction R04475. No gene is listed for this step.
(7) N-Succinyl-LL-2,6-diaminoheptanedioate <=> LL-2,6-Diaminoheptanedioate. N-Succinyl-LL-2,6-diaminoheptanedioate + H2O <=> Succinate + LL-2,6-Diaminoheptanedioate (R02734, EC 3.5.1.18). Catalysed by succinyl-diaminopimelate desuccinylase: J7656_00315.
(8) LL-2,6-Diaminoheptanedioate <=> meso-2,6-Diaminoheptanedioate. Reaction R02735. No gene is listed for this step.
(9) meso-2,6-Diaminoheptanedioate <=> L-Lysine. meso-2,6-Diaminoheptanedioate <=> L-Lysine + CO2 (R00451, EC 4.1.1.20). Catalysed by diaminopimelate decarboxylase: lysA (J7656_12275).

[Reaction sequence 32 (genes listed for only part of it)]
(1) L-Glutamyl-tRNA(Glu) <=> (S)-4-Amino-5-oxopentanoate. L-Glutamyl-tRNA(Glu) + NADPH + H+ <=> (S)-4-Amino-5-oxopentanoate + tRNA(Glu) + NADP+ (R04109, EC 1.2.1.70). Catalysed by glutamyl-tRNA reductase: J7656_10025.
(2) (S)-4-Amino-5-oxopentanoate <=> 5-Aminolevulinate. 5-Aminolevulinate <=> (S)-4-Amino-5-oxopentanoate (R02272, EC 5.4.3.8). Catalysed by glutamate-1-semialdehyde 2,1-aminomutase: J7656_01845.
(3) 5-Aminolevulinate <=> Porphobilinogen. 2 5-Aminolevulinate <=> Porphobilinogen + 2 H2O (R00036, EC 4.2.1.24). Catalysed by porphobilinogen synthase: hemB (J7656_01205).
(4) Porphobilinogen <=> Hydroxymethylbilane. 4 Porphobilinogen + H2O <=> Hydroxymethylbilane + 4 Ammonia (R00084, EC 2.5.1.61). Catalysed by hydroxymethylbilane synthase: hemC (J7656_04315).
(5) Hydroxymethylbilane <=> Uroporphyrinogen III. Hydroxymethylbilane <=> Uroporphyrinogen III + H2O (R03165, EC 4.2.1.75). Catalysed by uroporphyrinogen-III synthase: J7656_04325.
(6) Uroporphyrinogen III <=> Precorrin 2. 2 S-Adenosyl-L-methionine + Uroporphyrinogen III <=> 2 S-Adenosyl-L-homocysteine + Precorrin 2 (R03194, EC 2.1.1.107). Catalysed by uroporphyrin-III C-methyltransferase: cobA (J7656_04320).
(7) Precorrin 2 <=> Sirohydrochlorin. Precorrin 2 + NAD+ <=> Sirohydrochlorin + NADH + H+ (R03947, EC 1.3.1.76). Catalysed by precorrin-2 dehydrogenase: J7656_10030.
(8) Sirohydrochlorin <=> Siroheme. Reaction R02864. No gene is listed for this step.

[Reaction sequence 33]
(1) Chorismate <=> Anthranilate. Chorismate + Ammonia <=> Anthranilate + Pyruvate + H2O (R00985, EC 4.1.3.27). Catalysed by anthranilate synthase component I: trpE (J7656_10810), J7656_13005; anthranilate synthase component II: J7656_10815, J7656_13010. Alternatively: Chorismate + L-Glutamine <=> Anthranilate + Pyruvate + L-Glutamate (R00986, EC 4.1.3.27). Catalysed by anthranilate synthase component I: trpE, J7656_13005; anthranilate synthase component II: J7656_10815, J7656_13010.
(2) Anthranilate <=> N-(5-Phospho-D-ribosyl)anthranilate. N-(5-Phospho-D-ribosyl)anthranilate + Diphosphate <=> Anthranilate + 5-Phospho-alpha-D-ribose 1-diphosphate (R01073, EC 2.4.2.18). Catalysed by anthranilate phosphoribosyltransferase: J7656_00610, trpD (J7656_10800).
(3) N-(5-Phospho-D-ribosyl)anthranilate <=> 1-(2-Carboxyphenylamino)-1-deoxy-D-ribulose 5-phosphate (R03509, EC 5.3.1.24). Catalysed by phosphoribosylanthranilate isomerase: J7656_10805.
(4) 1-(2-Carboxyphenylamino)-1-deoxy-D-ribulose 5-phosphate <=> Indoleglycerol phosphate. 1-(2-Carboxyphenylamino)-1-deoxy-D-ribulose 5-phosphate <=> Indoleglycerol phosphate + CO2 + H2O (R03508, EC 4.1.1.48). Catalysed by indole-3-glycerol phosphate synthase: J7656_08760.
(5) Indoleglycerol phosphate <=> L-Tryptophan. L-Serine + Indoleglycerol phosphate <=> L-Tryptophan + D-Glyceraldehyde 3-phosphate + H2O (R02722, EC 4.2.1.20). Catalysed by tryptophan synthase alpha chain: J7656_08770.

[Reaction sequence 34 (genes listed for only part of it)]
(1) Chorismate <=> Isochorismate (R01717, EC 5.4.4.2). Catalysed by menaquinone-specific isochorismate synthase: J7656_07695.
(2) Isochorismate <=> 2-Succinyl-5-enolpyruvyl-6-hydroxy-3-cyclohexene-1-carboxylate. Isochorismate + 2-Oxoglutarate <=> 2-Succinyl-5-enolpyruvyl-6-hydroxy-3-cyclohexene-1-carboxylate + CO2 (R08165, EC 2.2.1.9). Catalysed by 2-succinyl-5-enolpyruvyl-6-hydroxy-3-cyclohexene-1-carboxylate synthase: menD (J7656_09290).
(3) 2-Succinyl-5-enolpyruvyl-6-hydroxy-3-cyclohexene-1-carboxylate <=> (1R,6R)-6-Hydroxy-2-succinylcyclohexa-2,4-diene-1-carboxylate. Reaction R08166. No gene is listed for this step.
(4) (1R,6R)-6-Hydroxy-2-succinylcyclohexa-2,4-diene-1-carboxylate <=> 2-Succinylbenzoate. 2-Succinylbenzoate + H2O <=> (1R,6R)-6-Hydroxy-2-succinylcyclohexa-2,4-diene-1-carboxylate (R04031, EC 4.2.1.113). Catalysed by o-succinylbenzoate synthase: J7656_10515.
(5) 2-Succinylbenzoate <=> 2-Succinylbenzoyl-CoA. ATP + 2-Succinylbenzoate + CoA <=> AMP + Diphosphate + 2-Succinylbenzoyl-CoA (R04030, EC 6.2.1.26). Catalysed by o-succinylbenzoate---CoA ligase: J7656_07650.
(6) 2-Succinylbenzoyl-CoA <=> 1,4-Dihydroxy-2-naphthoyl-CoA. 2-Succinylbenzoyl-CoA <=> 1,4-Dihydroxy-2-naphthoyl-CoA + H2O (R07263, EC 4.1.3.36). Catalysed by naphthoate synthase: J7656_04940.
(7) 1,4-Dihydroxy-2-naphthoyl-CoA <=> 1,4-Dihydroxy-2-naphthoate. Reaction R07262. No gene is listed for this step.
(8) 1,4-Dihydroxy-2-naphthoate + all-trans-Polyprenyl diphosphate <=> Demethylmenaquinol. all-trans-Polyprenyl diphosphate + 1,4-Dihydroxy-2-naphthoate <=> Demethylmenaquinol + Diphosphate + CO2 (R10757, EC 2.5.1.74). Catalysed by 1,4-dihydroxy-2-naphthoate polyprenyltransferase: J7656_10520.
(9) Demethylmenaquinol <=> Menaquinol. Reaction R09736. No gene is listed for this step.

[Reaction sequence 35 (genes listed for only part of it)]
(1) L-Aspartate <=> 4-Phospho-L-aspartate. Reaction R00480. No gene is listed for this step.
(2) 4-Phospho-L-aspartate <=> L-Aspartate 4-semialdehyde. Reaction R02291 (asd), as in step 2 of reaction sequence 31.
(3) L-Aspartate 4-semialdehyde <=> L-Homoserine. L-Homoserine + NAD+ <=> L-Aspartate 4-semialdehyde + NADH + H+ (R01773, EC 1.1.1.3). Catalysed by homoserine dehydrogenase: J7656_00455. Alternatively: L-Homoserine + NADP+ <=> L-Aspartate 4-semialdehyde + NADPH + H+ (R01775, EC 1.1.1.3). Catalysed by homoserine dehydrogenase: J7656_00455.
(4) L-Homoserine <=> O-Succinyl-L-homoserine. Succinyl-CoA + L-Homoserine <=> CoA + O-Succinyl-L-homoserine (R01777, EC 2.3.1.46). Catalysed by homoserine O-acetyltransferase/O-succinyltransferase: metX (J7656_02560).
(5) O-Succinyl-L-homoserine <=> L-Cystathionine. Reaction R03260. No gene is listed for this step.
(6) From the product of step 3: L-Homoserine <=> O-Phospho-L-homoserine. ATP + L-Homoserine <=> ADP + O-Phospho-L-homoserine (R01771, EC 2.7.1.39). Catalysed by homoserine kinase: J7656_05485.
(7) O-Phospho-L-homoserine <=> L-Cystathionine. Reaction R13363. No gene is listed for this step.
(8) L-Cystathionine <=> L-Homocysteine. Reaction R01286. No gene is listed for this step.
(9) L-Homocysteine <=> L-Methionine. 5-Methyltetrahydropteroyltri-L-glutamate + L-Homocysteine <=> Tetrahydropteroyltri-L-glutamate + L-Methionine (R04405, EC 2.1.1.14). Catalysed by 5-methyltetrahydropteroyltriglutamate--homocysteine methyltransferase: J7656_03825, J7656_03830, J7656_10140.

[Reaction sequence 36 (genes listed for only part of it)]
(1) Cob(II)yrinate a,c diamide <=> Adenosyl cobyrinate a,c diamide. 2 ATP + 2 Cob(II)yrinate a,c diamide + [Reduced NADPH---hemoprotein reductase] <=> 2 Triphosphate + 2 Adenosyl cobyrinate a,c diamide + [Oxidized NADPH---hemoprotein reductase] (R12184, EC 2.5.1.17). Catalysed by cob(I)alamin adenosyltransferase: J7656_05790; cob(I)alamin adenosyltransferase: J7656_13955.
(2) Adenosyl cobyrinate a,c diamide <=> Adenosyl cobyrinate hexaamide. Adenosyl cobyrinate a,c diamide + 4 L-Glutamine + 4 ATP + 4 H2O <=> Adenosyl cobyrinate hexaamide + 4 L-Glutamate + 4 Orthophosphate + 4 ADP (R05225, EC 6.3.5.10). Catalysed by adenosylcobyric acid synthase: J7656_13960.
(3) Adenosyl cobyrinate hexaamide <=> Adenosyl cobinamide. ATP + Adenosyl cobyrinate hexaamide + (R)-1-Aminopropan-2-ol <=> ADP + Orthophosphate + Adenosyl cobinamide (R07302, EC 6.3.1.10). Catalysed by adenosylcobinamide-phosphate synthase: J7656_13930.
(4) Adenosyl cobinamide <=> Adenosyl cobinamide phosphate. Reaction R05221 or R06558. No gene is listed for this step.
* Alternative to steps 3-4: Adenosyl cobyrinate hexaamide <=> Adenosyl cobinamide phosphate. Adenosyl cobyrinate hexaamide + D-1-Aminopropan-2-ol O-phosphate + ATP <=> Adenosyl cobinamide phosphate + ADP + Orthophosphate (R06529, EC 6.3.1.10). Catalysed by adenosylcobinamide-phosphate synthase: J7656_13930.
(5) Adenosyl cobinamide phosphate <=> Adenosine-GDP-cobinamide. Adenosyl cobinamide phosphate + GTP <=> Adenosine-GDP-cobinamide + Diphosphate (R05222, EC 2.7.7.62). Catalysed by adenosylcobinamide-phosphate guanylyltransferase: J7656_13940.
(6) New starting compound: Dimethylbenzimidazole <=> N1-(5-Phospho-alpha-D-ribosyl)-5,6-dimethylbenzimidazole. Reaction R04148. No gene is listed for this step.
(7) N1-(5-Phospho-alpha-D-ribosyl)-5,6-dimethylbenzimidazole <=> alpha-Ribazole. Reaction R04594. No gene is listed for this step.
(8) Adenosine-GDP-cobinamide + alpha-Ribazole <=> Cobamide coenzyme. Cobamide coenzyme + GMP <=> Adenosine-GDP-cobinamide + alpha-Ribazole (R05223, EC 2.7.8.26). Catalysed by adenosylcobinamide-GDP ribazoletransferase: cobS (J7656_13935).

[Reaction sequence 37 (genes listed for only part of it)]
(1) 3-Methyl-2-oxobutanoic acid <=> 2-Dehydropantoate. 5,10-Methylenetetrahydrofolate + 3-Methyl-2-oxobutanoic acid + H2O <=> Tetrahydrofolate + 2-Dehydropantoate (R01226, EC 2.1.2.11). Catalysed by 3-methyl-2-oxobutanoate hydroxymethyltransferase: panB (J7656_02800).
(2) 2-Dehydropantoate <=> (R)-Pantoate. (R)-Pantoate + NADP+ <=> 2-Dehydropantoate + NADPH + H+ (R02472, EC 1.1.1.169). Catalysed by 2-dehydropantoate 2-reductase: J7656_14155.
(3) (R)-Pantoate <=> (R)-4-Phosphopantoate. ATP + (R)-Pantoate <=> ADP + (R)-4-Phosphopantoate (R09378, EC 2.7.1.169). Catalysed by pantoate kinase: J7656_13185.
(4) (R)-4-Phosphopantoate <=> D-4'-Phosphopantothenate. ATP + (R)-4-Phosphopantoate + beta-Alanine <=> AMP + Diphosphate + D-4'-Phosphopantothenate (R09379, EC 6.3.2.36). Catalysed by 4-phosphopantoate---beta-alanine ligase: J7656_11085.
(5) D-4'-Phosphopantothenate <=> (R)-4'-Phosphopantothenoyl-L-cysteine. Reaction R04231. No gene is listed for this step.
(6) (R)-4'-Phosphopantothenoyl-L-cysteine <=> Pantetheine 4'-phosphate. Reaction R03269. No gene is listed for this step.
(7) Pantetheine 4'-phosphate <=> Dephospho-CoA. ATP + Pantetheine 4'-phosphate <=> Diphosphate + Dephospho-CoA (R03035, EC 2.7.7.3). Catalysed by pantetheine-phosphate adenylyltransferase: J7656_10755.
(8) Dephospho-CoA <=> CoA. GTP + Dephospho-CoA <=> GDP + CoA (R12608, EC 2.7.1.237). Catalysed by GTP-dependent dephospho-CoA kinase: J7656_03245.

[Reaction sequence 38 (genes listed for only part of it)]
(1) Phosphoenolpyruvate + D-Erythrose 4-phosphate <=> 2-Dehydro-3-deoxy-D-arabino-heptonate 7-phosphate. Reaction R01826. No gene is listed for this step.
(2) 2-Dehydro-3-deoxy-D-arabino-heptonate 7-phosphate <=> 3-Dehydroquinate. Reaction R03083. No gene is listed for this step.

This pathway is Metabolic pathways - Halorubrum ruber.
KEGG pathway hss01100
